bile acids 3-O-epimerization in an organism or community that the file does not name
Subsystem of L_lactis_310 (DriesClose/Validation-PaRMMoSaHN), a genome-scale metabolic model of an organism or community that the file does not name. It holds 10 reactions and 2 genes.

1. 3alpha-Hydroxy-5beta-cholanate:NAD+ oxidoreductase (rxn02890_c0), EC 1.1.1.52
   NAD + Lithocholate <=> H+ + NADH + 3-Oxo-5beta-cholanate  (cytosol)
   Genes: MAHDIM_05655

2. 3beta-hydroxycholanate 3-dehydrogenase (NAD+) forming isoLCA (rxn41954_c0), EC 1.1.1.357
   NAD + Isolithocholate <=> H+ + NADH + 3-Oxo-5beta-cholanate  (cytosol)
   Genes: MAHDIM_04720

3. 3beta-hydroxycholanate 3-dehydrogenase (NADP+) forming isoLCA (rxn42689_c0), EC 1.1.1.357
   NADP + Isolithocholate <=> H+ + NADPH + 3-Oxo-5beta-cholanate  (cytosol)
   Genes: MAHDIM_04720

4. 3,7,12-trioxo-5beta-cholanate dehydrogenase (rxn21854_c0), EC 1.1.1.52
   NAD + Cholate <=> H+ + NADH + (5beta,7alpha,12alpha)-7,12-dihydroxy-3-oxocholan-24-oate  (cytosol)
   Genes: MAHDIM_05655

5. 3beta-hydroxysteroid dehydrogenase (rxn21855_c0), EC 1.1.1.391
   H+ + NADH + (5beta,7alpha,12alpha)-7,12-dihydroxy-3-oxocholan-24-oate <=> NAD + (3beta,5beta,7alpha,12alpha)-3,7,12-trihydroxycholan-24-oate  (cytosol)
   Genes: MAHDIM_04720

6. 3beta-hydroxycholanate 3-dehydrogenase (NAD+) forming isoDCA (rxn42927_c0), EC 1.1.1.357
   NAD + 3beta,12alpha-dihydroxy-5beta-cholan-24-oate <=> H+ + NADH + (5beta,12alpha)-12-hydroxy-3-oxocholan-24-oate  (cytosol)
   Genes: MAHDIM_04720

7. 3alpha-hydroxycholanate dehydrogenase (NAD+) utilizing DCA (rxn45097_c0)
   NAD + Deoxycholate <=> H+ + NADH + (5beta,12alpha)-12-hydroxy-3-oxocholan-24-oate  (cytosol)
   Genes: MAHDIM_05655

8. 3beta-hydroxycholanate 3-dehydrogenase (NADP+) forming isoDCA (rxn48035_c0), EC 1.1.1.357
   NADP + 3beta,12alpha-dihydroxy-5beta-cholan-24-oate <=> H+ + NADPH + (5beta,12alpha)-12-hydroxy-3-oxocholan-24-oate  (cytosol)
   Genes: MAHDIM_04720

9. 3-alpha hydroxysteroid dehydrogenase, NAD+ dependent (rxn90075_c0), EC 1.1.1.52
   NAD [cytosol] + Cholate [extracellular space] <=> H+ [cytosol] + NADH [cytosol] + (5beta,7alpha,12alpha)-7,12-dihydroxy-3-oxocholan-24-oate [extracellular space]
   Genes: MAHDIM_05655

10. 3-beta hydroxysteroid dehydrogenase, NAD+ dependent (rxn90076_c0), EC 1.1.1.391
   H+ [cytosol] + NADH [cytosol] + (5beta,7alpha,12alpha)-7,12-dihydroxy-3-oxocholan-24-oate [extracellular space] <=> NAD [cytosol] + (3beta,5beta,7alpha,12alpha)-3,7,12-trihydroxycholan-24-oate [extracellular space]
   Genes: MAHDIM_04720

Genes: MAHDIM_05655, MAHDIM_04720